CA (cumbof/muODE): L-leucine degradation I
Organism: an organism or community that the file does not name
4 reactions and 2 genes.

1. L-Leucine:2-oxoglutarate aminotransferase (rxn00806_c0), EC 2.6.1.42
   2-Oxoglutarate + L-Leucine ⇌ L-Glutamate + 4MOP  (cytosol)
   Genes: AAVN02000007_1_38

2. L-Valine:2-oxoglutarate aminotransferase (rxn00903_c0), EC 2.6.1.42
   2-Oxoglutarate + L-Valine ⇌ L-Glutamate + 3-Methyl-2-oxobutanoate  (cytosol)
   Genes: AAVN02000007_1_38

3. L-Isoleucine:2-oxoglutarate aminotransferase (rxn01575_c0), EC 2.6.1.42
   2-Oxoglutarate + L-Isoleucine ⇌ L-Glutamate + 3MOP  (cytosol)
   Genes: AAVN02000007_1_38

4. 3-Methylcrotonoyl-CoA:carbon-dioxide ligase (ADP-forming) (rxn02889_c0), EC 6.4.1.4
   ATP + H2CO3 + Dimethylacryloyl-CoA → Phosphate + H+ + ADP + 3-Methylglutaconyl-CoA  (cytosol)
   Genes: AAVN02000003_1_200

Genes: AAVN02000007_1_38, AAVN02000003_1_200